One subsystem of AGORA2 Enterococcus faecalis SF19, a genome-scale metabolic model of Enterococcus faecalis SF19, version 2.01: 3 reactions and 5 genes.

- Acetyl-CoA + ATP + Bicarbonate → ADP + H+ + Malonyl-CoA + phosphate in the cytosol. Acetyl Coenzyme A Carboxylase (EC 6.4.1.2), encoded by UCW_RS04045. Rhea 11311; KEGG R00742; MetaNetX MNXR95219.
- acyl carrier protein + Malonyl-CoA ⇌ CoA + Malonyl-[acyl-carrier protein] in the cytosol. Malonyl Coenzyme A-Acp Transacylase (EC 2.3.1.85), encoded by UCW_RS15495. MetaNetX MNXR35619.
- acyl carrier protein + Acetyl-CoA ⇌ Acetyl-ACP + CoA in the cytosol. Acetyl Coenzyme A Acp Transacylase (EC 2.3.1.38), encoded by UCW_RS15510 and (UCW_RS15485 or UCW_RS18215). MetaNetX MNXR35617.

Genes: UCW_RS04045, UCW_RS15510, UCW_RS15485, UCW_RS18215, UCW_RS15495

Subsystem: Fatty acid oxidation